Pathway: Novobiocin biosynthesis - Cellulomonas sp. PSBB021
KEGG pathway cez00401
Organism: Cellulomonas sp. PSBB021 (Prokaryotes > Bacteria > Actinomycetota > Cellulomonas)
Genes are placed on KEGG's reference pathway by orthology. The organism may not use every step.
Class: Metabolism > Biosynthesis of other secondary metabolites

Reactions
* L-Tyrosine <=> 3-(4-Hydroxyphenyl)pyruvate. L-Tyrosine + 2-Oxoglutarate <=> 3-(4-Hydroxyphenyl)pyruvate + L-Glutamate (R00734, EC 2.6.1.1, 2.6.1.9). Catalysed by aspartate aminotransferase: CBP52_09680; histidinol-phosphate aminotransferase: CBP52_13320, CBP52_03430.
* Prephenate => 3-(4-Hydroxyphenyl)pyruvate. Prephenate + NAD+ <=> 3-(4-Hydroxyphenyl)pyruvate + CO2 + NADH + H+ (R01728, EC 1.3.1.12). Catalysed by prephenate dehydrogenase: CBP52_04880.
